Metabolic pathways - Lactobacillus jensenii (part 2 of 2)
KEGG pathway lje01100
Organism: Lactobacillus jensenii (Prokaryotes > Bacteria > Bacilli > Lactobacillus)
The steps and any description are KEGG's general ones. This genome's genes are matched to them by orthology.

Further reactions
- Pyruvate <=> L-Cysteine. L-Cysteine + H2O <=> Hydrogen sulfide + Pyruvate + Ammonia (R00782, EC 4.4.1.13). Catalysed by cysteine-S-conjugate beta-lyase: BUE77_00655.
- L-Cystine <=> Thiocysteine. L-Cystine + H2O <=> Pyruvate + Ammonia + Thiocysteine (R02408, EC 4.4.1.13). Catalysed by cysteine-S-conjugate beta-lyase: BUE77_00655.
- D-Alanine <=> D-Alanyl-D-alanine. ATP + 2 D-Alanine <=> ADP + Orthophosphate + D-Alanyl-D-alanine (R01150, EC 6.3.2.4). Catalysed by D-alanine-D-alanine ligase: BUE77_08005.
- D-Alanine <=> O-D-Alanyl-poly(ribitol phosphate). ATP + D-Alanine + Poly(ribitol phosphate) <=> AMP + Diphosphate + O-D-Alanyl-poly(ribitol phosphate) (R02718, EC 6.1.1.13). Catalysed by D-alanine--poly(phosphoribitol) ligase subunit 1: BUE77_01010; D-alanine--poly(phosphoribitol) ligase subunit 2: BUE77_01020.
- L-Cysteine + [Enzyme]-cysteine <=> [Enzyme]-S-sulfanylcysteine. [Enzyme]-cysteine + L-Cysteine <=> [Enzyme]-S-sulfanylcysteine + L-Alanine (R07460, EC 2.8.1.7). Catalysed by cysteine desulfurase: BUE77_05800, BUE77_05955.
- Phosphoenolpyruvate <=> Pyruvate. Nucleoside triphosphate + Pyruvate <=> NDP + Phosphoenolpyruvate (R02320, EC 2.7.1.40). Catalysed by pyruvate kinase: BUE77_05515.
- (S)-Malate <=> (S)-Lactate. (S)-Malate <=> (S)-Lactate + CO2 (R11074, EC 4.1.1.101). Catalysed by malolactic enzyme: BUE77_00990.
- (S)-4-Hydroxymandelate <=> 4-Hydroxyphenylglyoxylate. (S)-4-Hydroxymandelate + Oxygen <=> 4-Hydroxyphenylglyoxylate + Hydrogen peroxide (R06633, EC 1.1.3.46). Catalysed by 4-hydroxymandelate oxidase: BUE77_00305.
- Isoquercitrin <=> Rutin. Rutin + H2O <=> Isoquercitrin + beta-L-Rhamnose (R13063, EC 3.2.1.40). Catalysed by alpha-L-rhamnosidase: BUE77_04070.
- GTP <=> Guanosine 3'-diphosphate 5'-triphosphate. ATP + GTP <=> AMP + Guanosine 3'-diphosphate 5'-triphosphate (R00429, EC 2.7.6.5). Catalysed by GTP diphosphokinase / guanosine-3',5'-bis(diphosphate) 3'-diphosphatase: BUE77_04260; GTP pyrophosphokinase: BUE77_03070.
- Guanosine 3',5'-bis(diphosphate) <=> GDP. Guanosine 3',5'-bis(diphosphate) + H2O <=> GDP + Diphosphate (R00336, EC 3.1.7.2). Catalysed by GTP diphosphokinase / guanosine-3',5'-bis(diphosphate) 3'-diphosphatase: BUE77_04260.
- GDP <=> GTP. GTP + Pyruvate <=> GDP + Phosphoenolpyruvate (R00430, EC 2.7.1.40). Catalysed by pyruvate kinase: BUE77_05515.
- Guanine <=> GMP. GMP + Diphosphate <=> Guanine + 5-Phospho-alpha-D-ribose 1-diphosphate (R01229, EC 2.4.2.22, 2.4.2.8). Catalysed by hypoxanthine phosphoribosyltransferase: BUE77_02860; xanthine phosphoribosyltransferase: BUE77_01595.
- Xanthine <=> Xanthosine 5'-phosphate. Xanthosine 5'-phosphate + Diphosphate <=> Xanthine + 5-Phospho-alpha-D-ribose 1-diphosphate (R02142, EC 2.4.2.22, 2.4.2.8). Catalysed by hypoxanthine phosphoribosyltransferase: BUE77_02860; xanthine phosphoribosyltransferase: BUE77_01595.
- dGTP <=> dGMP. dGTP + H2O <=> dGMP + Diphosphate (R01855, EC 3.6.1.-). Catalysed by XTP/dITP diphosphohydrolase: BUE77_06975.
- Deoxyguanosine <=> dGMP. ATP + Deoxyguanosine <=> ADP + dGMP (R01967, EC 2.7.1.113). Catalysed by deoxyguanosine kinase: BUE77_00915.
- GTP <=> dGTP. GTP + Formate <=> dGTP + CO2 + H2O (R11633, EC 1.1.98.6). Catalysed by ribonucleoside-triphosphate reductase (formate): BUE77_01260.
- Dihydrofolate <=> Folate. Dihydrofolate + NAD+ <=> Folate + NADH + H+ (R02235, EC 1.5.1.3). Catalysed by dihydrofolate reductase: BUE77_04120.
- Folate <=> Tetrahydrofolate. Tetrahydrofolate + 2 NAD+ <=> Folate + 2 NADH + 2 H+ (R00937, EC 1.5.1.3). Catalysed by dihydrofolate reductase: BUE77_04120.
- Folinic acid <=> 5,10-Methenyltetrahydrofolate. ATP + Folinic acid + H+ <=> ADP + Orthophosphate + 5,10-Methenyltetrahydrofolate (R02301, EC 6.3.3.2). Catalysed by 5-formyltetrahydrofolate cyclo-ligase: BUE77_06285.
- Tetrahydrofolate <=> 10-Formyltetrahydrofolate. L-Methionyl-tRNA + 10-Formyltetrahydrofolate <=> Tetrahydrofolate + N-Formylmethionyl-tRNA (R03940, EC 2.1.2.9). Catalysed by methionyl-tRNA formyltransferase: BUE77_03655.
- Folate <=> Tetrahydrofolate. Tetrahydrofolate + 2 NADP+ <=> Folate + 2 NADPH + 2 H+ (R00940, EC 1.5.1.3). Catalysed by dihydrofolate reductase: BUE77_04120.
- Dihydrofolate <=> Folate. Dihydrofolate + NADP+ <=> Folate + NADPH + H+ (R02236, EC 1.5.1.3). Catalysed by dihydrofolate reductase: BUE77_04120.
- AMP <=> Adenine. AMP + Diphosphate <=> Adenine + 5-Phospho-alpha-D-ribose 1-diphosphate (R00190, EC 2.4.2.7). Catalysed by adenine phosphoribosyltransferase: BUE77_03980.
- dATP <=> dADP. dATP + Pyruvate <=> dADP + Phosphoenolpyruvate (R01138, EC 2.7.1.40). Catalysed by pyruvate kinase: BUE77_05515.
- dADP <=> dAMP. ATP + dAMP <=> ADP + dADP (R01547, EC 2.7.4.3). Catalysed by adenylate kinase: BUE77_01975.
- dAMP <=> Deoxyadenosine. ATP + Deoxyadenosine <=> ADP + dAMP (R02089, EC 2.7.1.76). Catalysed by deoxyadenosine kinase: BUE77_00920.
- ATP <=> dATP. ATP + Formate <=> dATP + CO2 + H2O (R11634, EC 1.1.98.6). Catalysed by ribonucleoside-triphosphate reductase (formate): BUE77_01260.
- 1-(5'-Phosphoribosyl)-5-amino-4-imidazolecarboxamide <=> 5-Amino-4-imidazolecarboxyamide. 1-(5'-Phosphoribosyl)-5-amino-4-imidazolecarboxamide + Diphosphate <=> 5-Amino-4-imidazolecarboxyamide + 5-Phospho-alpha-D-ribose 1-diphosphate (R04378, EC 2.4.2.7). Catalysed by adenine phosphoribosyltransferase: BUE77_03980.
- Hypoxanthine <=> Adenine. Adenine + H2O <=> Hypoxanthine + Ammonia (R01244, EC 3.5.4.2). Catalysed by adenine deaminase: BUE77_02695.
- IMP <=> Hypoxanthine. IMP + Diphosphate <=> Hypoxanthine + 5-Phospho-alpha-D-ribose 1-diphosphate (R01132, EC 2.4.2.8). Catalysed by hypoxanthine phosphoribosyltransferase: BUE77_02860.
- IMP <=> GMP. IMP + Ammonia + NADP+ <=> GMP + NADPH + H+ (R01134, EC 1.7.1.7). Catalysed by GMP reductase: BUE77_01085.
- Dimethylallyl diphosphate <=> tRNA containing 6-isopentenyladenosine. Dimethylallyl diphosphate + tRNA adenine <=> Diphosphate + tRNA containing 6-isopentenyladenosine (R01122, EC 2.5.1.75). Catalysed by tRNA dimethylallyltransferase: BUE77_06260.
- D-Fructose <=> D-Fructose 6-phosphate. ATP + D-Fructose <=> ADP + D-Fructose 6-phosphate (R00760, EC 2.7.1.4). Catalysed by fructokinase: BUE77_07900.
- D-Fructose 1-phosphate <=> Glycerone phosphate. D-Fructose 1-phosphate <=> Glycerone phosphate + D-Glyceraldehyde (R02568, EC 4.1.2.13). Catalysed by fructose-bisphosphate aldolase, class II: BUE77_06735.
- D-Fructose 1-phosphate <=> D-Fructose 1,6-bisphosphate. ATP + D-Fructose 1-phosphate <=> ADP + D-Fructose 1,6-bisphosphate (R13203, EC 2.7.1.56). Catalysed by 1-phosphofructokinase: BUE77_07700.
- D-Mannose <=> D-Mannose 6-phosphate. Protein N(pi)-phospho-L-histidine + D-Mannose <=> Protein histidine + D-Mannose 6-phosphate (R02630, EC 2.7.1.191). Catalysed by mannose PTS system EIIAB component: BUE77_05605, BUE77_07385; mannose PTS system EIIC component: BUE77_00345, BUE77_05610, BUE77_07380; mannose PTS system EIID component: BUE77_05615, BUE77_07375.
- D-Fructose <=> D-Fructose 1-phosphate. Protein N(pi)-phospho-L-histidine + D-Fructose <=> Protein histidine + D-Fructose 1-phosphate (R03232, EC 2.7.1.202). Catalysed by fructose PTS system EIIBC or EIIC component: BUE77_07695.
- alpha-D-Glucose <=> beta-D-Glucose (R01602, EC 5.1.3.3). Catalysed by aldose 1-epimerase: BUE77_03015.
- alpha-D-Glucose 6-phosphate <=> alpha-D-Glucose. Protein N(pi)-phospho-L-histidine + D-Glucose <=> Protein histidine + alpha-D-Glucose 6-phosphate (R02738, EC 2.7.1.199). Catalysed by sugar PTS system EIIA component: BUE77_07910.
- Cytidine <=> Uridine. Cytidine + H2O <=> Uridine + Ammonia (R01878, EC 3.5.4.5). Catalysed by cytidine deaminase: BUE77_04325.
- CMP <=> Cytidine. ATP + Cytidine <=> ADP + CMP (R00513, EC 2.7.1.48). Catalysed by uridine kinase: BUE77_02765.
- CMP <=> Cytidine. UTP + Cytidine <=> UDP + CMP (R00516). Catalysed by uridine kinase: BUE77_02765.
- CMP <=> Cytidine. GTP + Cytidine <=> GDP + CMP (R00517, EC 2.7.1.48). Catalysed by uridine kinase: BUE77_02765.
- CMP <=> Cytidine. dATP + Cytidine <=> dADP + CMP (R01548). Catalysed by uridine kinase: BUE77_02765.
- CMP <=> Cytidine. dGTP + Cytidine <=> dGDP + CMP (R02091). Catalysed by uridine kinase: BUE77_02765.
- CMP <=> Cytidine. dCTP + Cytidine <=> dCDP + CMP (R02371). Catalysed by uridine kinase: BUE77_02765.
- CMP <=> Cytidine. dUTP + Cytidine <=> dUDP + CMP (R02372). Catalysed by uridine kinase: BUE77_02765.
- CDP <=> CMP. ATP + CMP <=> ADP + CDP (R00512, EC 2.7.4.25). Catalysed by CMP/dCMP kinase: BUE77_05470.
- dUDP <=> dUMP. ATP + dUMP <=> ADP + dUDP (R02098, EC 2.7.4.9). Catalysed by dTMP kinase: BUE77_02250.
- dUMP <=> dCMP. dCMP + H2O <=> dUMP + Ammonia (R01663, EC 3.5.4.12). Catalysed by dCMP deaminase: BUE77_01460.
- dUTP <=> UTP. UTP + Formate <=> dUTP + CO2 + H2O (R11635, EC 1.1.98.6). Catalysed by ribonucleoside-triphosphate reductase (formate): BUE77_01260.
- CTP <=> dCTP. CTP + Formate <=> dCTP + CO2 + H2O (R11636, EC 1.1.98.6). Catalysed by ribonucleoside-triphosphate reductase (formate): BUE77_01260.
- L-Serine <=> Dehydroalanine. L-Serine <=> Dehydroalanine + H2O (R00590, EC 4.3.1.17). Catalysed by L-serine dehydratase: BUE77_00440, BUE77_00445.
- L-Serine <=> 5,10-Methylenetetrahydromethanopterin. L-Serine + 5,6,7,8-Tetrahydromethanopterin <=> 5,10-Methylenetetrahydromethanopterin + Glycine + H2O (R09099, EC 2.1.2.1). Catalysed by glycine hydroxymethyltransferase: glyA.
- alpha-D-Ribose 1-phosphate <=> D-Ribose 5-phosphate (R01057, EC 5.4.2.2). Catalysed by phosphoglucomutase: BUE77_03225.
- UMP <=> Uracil. UMP + Diphosphate <=> Uracil + 5-Phospho-alpha-D-ribose 1-diphosphate (R00966, EC 2.4.2.9). Catalysed by uracil phosphoribosyltransferase: BUE77_06075.
- UMP <=> Uridine. UTP + Uridine <=> UDP + UMP (R00967). Catalysed by uridine kinase: BUE77_02765.
- UMP <=> Uridine. GTP + Uridine <=> GDP + UMP (R00968, EC 2.7.1.48). Catalysed by uridine kinase: BUE77_02765.
- UMP <=> Uridine. ITP + Uridine <=> IDP + UMP (R00970). Catalysed by uridine kinase: BUE77_02765.
- UMP <=> Uridine. dGTP + Uridine <=> dGDP + UMP (R01880). Catalysed by uridine kinase: BUE77_02765.
- UMP <=> Uridine. dTTP + Uridine <=> dTDP + UMP (R02097). Catalysed by uridine kinase: BUE77_02765.
- UMP <=> Uridine. dCTP + Uridine <=> dCDP + UMP (R02327). Catalysed by uridine kinase: BUE77_02765.
- UMP <=> Uridine. dUTP + Uridine <=> dUDP + UMP (R02332). Catalysed by uridine kinase: BUE77_02765.
- Thiamin diphosphate <=> Thiamin monophosphate. Thiamin diphosphate + H2O <=> Thiamin monophosphate + Orthophosphate (R00615, EC 3.6.1.-). Catalysed by ribosome biogenesis GTPase / thiamine phosphate phosphatase: BUE77_03675.
- Thiamin diphosphate <=> Thiamin triphosphate. Thiamin diphosphate + ADP <=> Thiamin triphosphate + AMP (R11319, EC 2.7.4.3). Catalysed by adenylate kinase: BUE77_01975.
- Links Ubiquinol and Ubiquinone. 2 Ubiquinol + Oxygen + 4 H+ <=> 2 Ubiquinone + 2 H2O + 4 H+ (R11325, EC 7.1.1.7). Catalysed by cytochrome bd ubiquinol oxidase subunit I: BUE77_02540; cytochrome bd ubiquinol oxidase subunit II: BUE77_02545.
- meso-2,6-Diaminoheptanedioate <=> UDP-N-acetylmuramoyl-L-alanyl-gamma-D-glutamyl-meso-2,6-diaminopimelate. ATP + UDP-N-acetylmuramoyl-L-alanyl-D-glutamate + meso-2,6-Diaminoheptanedioate <=> ADP + Orthophosphate + UDP-N-acetylmuramoyl-L-alanyl-gamma-D-glutamyl-meso-2,6-diaminopimelate (R02788, EC 6.3.2.13). Catalysed by UDP-N-acetylmuramoyl-L-alanyl-D-glutamate--2,6-diaminopimelate ligase: BUE77_07715.
- UDP-N-acetylmuramoyl-L-alanyl-gamma-D-glutamyl-meso-2,6-diaminopimelate <=> UDP-N-acetylmuramoyl-L-alanyl-D-glutamyl-6-carboxy-L-lysyl-D-alanyl-D-alanine. ATP + UDP-N-acetylmuramoyl-L-alanyl-gamma-D-glutamyl-meso-2,6-diaminopimelate + D-Alanyl-D-alanine <=> ADP + Orthophosphate + UDP-N-acetylmuramoyl-L-alanyl-D-glutamyl-6-carboxy-L-lysyl-D-alanyl-D-alanine (R04617, EC 6.3.2.10). Catalysed by UDP-N-acetylmuramoyl-tripeptide--D-alanyl-D-alanine ligase: BUE77_01675.
- UDP-N-acetylmuramoyl-L-alanyl-D-glutamyl-6-carboxy-L-lysyl-D-alanyl-D-alanine <=> Undecaprenyl-diphospho-N-acetylmuramoyl-L-alanyl-D-glutamyl-meso-2,6-diaminopimeloyl-D-alanyl-D-alanine. UDP-N-acetylmuramoyl-L-alanyl-D-glutamyl-6-carboxy-L-lysyl-D-alanyl-D-alanine + di-trans,poly-cis-Undecaprenyl phosphate <=> UMP + Undecaprenyl-diphospho-N-acetylmuramoyl-L-alanyl-D-glutamyl-meso-2,6-diaminopimeloyl-D-alanyl-D-alanine (R05630, EC 2.7.8.13). Catalysed by phospho-N-acetylmuramoyl-pentapeptide-transferase: BUE77_05875.
- Undecaprenyl-diphospho-N-acetylmuramoyl-L-alanyl-D-glutamyl-meso-2,6-diaminopimeloyl-D-alanyl-D-alanine <=> Undecaprenyl-diphospho-N-acetylmuramoyl-(N-acetylglucosamine)-L-alanyl-D-glutamyl-meso-2,6-diaminopimeloyl-D-alanyl-D-alanine. Undecaprenyl-diphospho-N-acetylmuramoyl-L-alanyl-D-glutamyl-meso-2,6-diaminopimeloyl-D-alanyl-D-alanine + UDP-N-acetyl-alpha-D-glucosamine <=> Undecaprenyl-diphospho-N-acetylmuramoyl-(N-acetylglucosamine)-L-alanyl-D-glutamyl-meso-2,6-diaminopimeloyl-D-alanyl-D-alanine + UDP (R05032, EC 2.4.1.227). Catalysed by UDP-N-acetylglucosamine--N-acetylmuramyl-(pentapeptide) pyrophosphoryl-undecaprenol N-acetylglucosamine transferase: BUE77_05865.
- Sucrose <=> D-Glucose + D-Fructose. Sucrose + H2O <=> D-Fructose + D-Glucose (R00801, EC 3.2.1.20, 3.2.1.26). Catalysed by alpha-glucosidase: BUE77_01125; beta-fructofuranosidase: BUE77_00380, BUE77_03815.
- Sucrose <=> D-Glucose 1-phosphate. Sucrose + Orthophosphate <=> D-Fructose + D-Glucose 1-phosphate (R00803, EC 2.4.1.7). Catalysed by sucrose phosphorylase: BUE77_06875.
- alpha,alpha'-Trehalose 6-phosphate <=> D-Glucose. H2O + alpha,alpha'-Trehalose 6-phosphate <=> D-Glucose + D-Glucose 6-phosphate (R00837, EC 3.2.1.122, 3.2.1.93). Catalysed by trehalose-6-phosphate hydrolase: BUE77_01355; maltose-6'-phosphate glucosidase: BUE77_07930.
- Nicotinate D-ribonucleotide <=> Nicotinate. Nicotinate D-ribonucleotide + Diphosphate + ADP + Orthophosphate <=> Nicotinate + 5-Phospho-alpha-D-ribose 1-diphosphate + ATP + H2O + H+ (R01724, EC 6.3.4.21). Catalysed by nicotinate phosphoribosyltransferase: BUE77_07265.
- NAD+ <=> NADP+. ATP + NAD+ <=> ADP + NADP+ (R00104, EC 2.7.1.23). Catalysed by NAD+ kinase: BUE77_03075.
- NAD+ <=> Nicotinamide. NAD+ + Histone N6-acetyl-L-lysine + H2O <=> Nicotinamide + Histone-L-lysine + O-Acetyl-ADP-ribose + H+ (R10633, EC 2.3.1.286). Catalysed by NAD-dependent protein deacetylase/lipoamidase: BUE77_00260.
- NAD+ <=> Nicotinamide. NAD+ + Protein N6-acetyl-L-lysine + H2O <=> Nicotinamide + Protein lysine + O-Acetyl-ADP-ribose + H+ (R10634, EC 2.3.1.286). Catalysed by NAD-dependent protein deacetylase/lipoamidase: BUE77_00260.
- dGDP <=> dGTP. dGTP + Pyruvate <=> dGDP + Phosphoenolpyruvate (R01858, EC 2.7.1.40). Catalysed by pyruvate kinase: BUE77_05515.
- dGDP <=> dGMP. ATP + dGMP <=> ADP + dGDP (R02090, EC 2.7.4.8). Catalysed by guanylate kinase: BUE77_03640, BUE77_07630.
- dCDP <=> dCMP. ATP + dCMP <=> ADP + dCDP (R01665, EC 2.7.4.25). Catalysed by CMP/dCMP kinase: BUE77_05470.
- L-Alanine <=> D-Alanine (R00401, EC 5.1.1.1). Catalysed by alanine racemase: BUE77_01690.
- L-Citrulline <=> L-Arginine. L-Arginine + H2O <=> L-Citrulline + Ammonia (R00552, EC 3.5.3.6). Catalysed by arginine deiminase: BUE77_06890.
- Thymidine <=> dTMP. ATP + Thymidine <=> ADP + dTMP (R01567, EC 2.7.1.21). Catalysed by thymidine kinase: BUE77_06095.
- Starch <=> Dextrin. Starch <=> Dextrin + Maltose (R02112, EC 3.2.1.133). Catalysed by cyclomaltodextrinase / maltogenic alpha-amylase / neopullulanase: BUE77_01130.
- Cyclomaltodextrin <=> Maltodextrin. Cyclomaltodextrin + H2O <=> Maltodextrin (R03122, EC 3.2.1.54). Catalysed by cyclomaltodextrinase / maltogenic alpha-amylase / neopullulanase: BUE77_01130.
- Maltodextrin <=> Maltose. Maltodextrin + H2O <=> Maltose (R11262, EC 3.2.1.133). Catalysed by cyclomaltodextrinase / maltogenic alpha-amylase / neopullulanase: BUE77_01130.
- Maltose <=> D-Glucose. Maltose + H2O <=> 2 D-Glucose (R00028, EC 3.2.1.20). Catalysed by alpha-glucosidase: BUE77_01125.
- Maltose <=> D-Glucose. Maltose + Orthophosphate <=> D-Glucose + beta-D-Glucose 1-phosphate (R01555, EC 2.4.1.8). Catalysed by maltose phosphorylase: BUE77_01135.
- Tetrahydrobiopterin <=> 7,8-Dihydrobiopterin. Tetrahydrobiopterin + NADP+ <=> 7,8-Dihydrobiopterin + NADPH + H+ (R11765, EC 1.5.1.3). Catalysed by dihydrofolate reductase: BUE77_04120.
- Naringenin 7-O-beta-D-glucoside <=> Naringin. Naringin + H2O <=> Naringenin 7-O-beta-D-glucoside + beta-L-Rhamnose (R13064, EC 3.2.1.40). Catalysed by alpha-L-rhamnosidase: BUE77_04070.
- Propanoate <=> Propanoyl phosphate. ATP + Propanoate <=> ADP + Propanoyl phosphate (R01353, EC 2.7.2.1). Catalysed by acetate kinase: BUE77_03510.
- D-Tagatose 6-phosphate <=> D-Tagatose 1,6-bisphosphate. D-Tagatose 6-phosphate + ATP <=> D-Tagatose 1,6-bisphosphate + ADP (R03236, EC 2.7.1.11). Catalysed by 6-phosphofructokinase 1: BUE77_05520.
- D-Tagatose 6-phosphate <=> D-Tagatose 1,6-bisphosphate. CTP + D-Tagatose 6-phosphate <=> CDP + D-Tagatose 1,6-bisphosphate (R03237, EC 2.7.1.11). Catalysed by 6-phosphofructokinase 1: BUE77_05520.
- D-Tagatose 6-phosphate <=> D-Tagatose 1,6-bisphosphate. UTP + D-Tagatose 6-phosphate <=> UDP + D-Tagatose 1,6-bisphosphate (R03238, EC 2.7.1.11). Catalysed by 6-phosphofructokinase 1: BUE77_05520.
- D-Tagatose 6-phosphate <=> D-Tagatose 1,6-bisphosphate. ITP + D-Tagatose 6-phosphate <=> IDP + D-Tagatose 1,6-bisphosphate (R03239, EC 2.7.1.11). Catalysed by 6-phosphofructokinase 1: BUE77_05520.
- Glycerone <=> Glycerone phosphate. Phosphoenolpyruvate + Glycerone <=> Pyruvate + Glycerone phosphate (R01012, EC 2.7.1.121). Catalysed by phosphoenolpyruvate---glycerone phosphotransferase subunit DhaK: BUE77_05210; phosphoenolpyruvate---glycerone phosphotransferase subunit DhaL: BUE77_05205; phosphoenolpyruvate---glycerone phosphotransferase subunit DhaM: BUE77_05200.
- 3'-Phosphoadenylyl sulfate <=> Adenylyl sulfate. 3'-Phosphoadenylyl sulfate + H2O <=> Adenylyl sulfate + Orthophosphate (R00508, EC 3.1.3.7). Catalysed by bifunctional oligoribonuclease and PAP phosphatase NrnA: BUE77_07025.
- UDP-L-arabinose <=> UDP-L-arabinofuranose (R09009, EC 5.4.99.9). Catalysed by UDP-galactopyranose mutase: BUE77_05435.
- Lactose <=> Lactose 6'-phosphate. Protein N(pi)-phospho-L-histidine + Lactose <=> Protein histidine + Lactose 6'-phosphate (R04393, EC 2.7.1.207). Catalysed by lactose PTS system EIIA component: BUE77_05060; lactose PTS system EIICB component: BUE77_05050.
- Lactose 6'-phosphate <=> D-Galactose 6-phosphate. Lactose 6'-phosphate + H2O <=> beta-D-Glucose + D-Galactose 6-phosphate (R03256, EC 3.2.1.85). Catalysed by 6-phospho-beta-galactosidase: BUE77_05055.
- Raffinose <=> Melibiose. Raffinose + H2O <=> Melibiose + D-Fructose (R02410, EC 3.2.1.26). Catalysed by beta-fructofuranosidase: BUE77_00380, BUE77_03815.
- Stachyose <=> D-Gal alpha 1->6D-Gal alpha 1->6D-Glucose. Stachyose + H2O <=> D-Gal alpha 1->6D-Gal alpha 1->6D-Glucose + D-Fructose (R03635, EC 3.2.1.26). Catalysed by beta-fructofuranosidase: BUE77_00380, BUE77_03815.
- sn-Glycerol 3-phosphate <=> Glycerone phosphate. sn-Glycerol 3-phosphate + NAD+ <=> Glycerone phosphate + NADH + H+ (R00842, EC 1.1.1.94). Catalysed by glycerol-3-phosphate dehydrogenase (NAD(P)+): BUE77_03215.
- sn-Glycerol 3-phosphate <=> Glycerone phosphate. sn-Glycerol 3-phosphate + NADP+ <=> Glycerone phosphate + NADPH + H+ (R00844, EC 1.1.1.94). Catalysed by glycerol-3-phosphate dehydrogenase (NAD(P)+): BUE77_03215.
- sn-Glycerol 3-phosphate <=> Glycerol. ATP + Glycerol <=> ADP + sn-Glycerol 3-phosphate (R00847, EC 2.7.1.30). Catalysed by glycerol kinase: BUE77_01110, BUE77_04010.
- sn-Glycerol 3-phosphate <=> 1-Acyl-sn-glycerol 3-phosphate. Acyl phosphate + sn-Glycerol 3-phosphate <=> 1-Acyl-sn-glycerol 3-phosphate + Orthophosphate (R12241, EC 2.3.1.275). Catalysed by acyl phosphate:glycerol-3-phosphate acyltransferase: BUE77_01380, BUE77_04640.
- 1,2-Diacyl-sn-glycerol <=> Phosphatidate. ATP + 1,2-Diacyl-sn-glycerol <=> ADP + Phosphatidate (R02240, EC 2.7.1.107). Catalysed by diacylglycerol kinase (ATP): BUE77_07195.
- Diglucosyldiacylglycerol <=> Glycerophosphoglycoglycerolipid. Phosphatidylglycerol + Diglucosyldiacylglycerol <=> 1,2-Diacyl-sn-glycerol + Glycerophosphoglycoglycerolipid (R05081, EC 2.7.8.20). Catalysed by lipoteichoic acid synthase: BUE77_06140, BUE77_06475.
- 1,2-Diacyl-sn-glycerol <=> 1,2-Diacyl-3-alpha-D-glucosyl-sn-glycerol. UDP-glucose + 1,2-Diacyl-sn-glycerol <=> UDP + 1,2-Diacyl-3-alpha-D-glucosyl-sn-glycerol (R10850, EC 2.4.1.337). Catalysed by 1,2-diacylglycerol 3-alpha-glucosyltransferase: BUE77_06490.
- alpha-Kojibiosyldiacylglycerol <=> Glycerophosphoglycoglycerolipid. Phosphatidylglycerol + alpha-Kojibiosyldiacylglycerol <=> 1,2-Diacyl-sn-glycerol + Glycerophosphoglycoglycerolipid (R10849, EC 2.7.8.20). Catalysed by lipoteichoic acid synthase: BUE77_06140, BUE77_06475.
- N-Acetyl-D-glucosamine 6-phosphate <=> D-Glucosamine 6-phosphate. N-Acetyl-D-glucosamine 6-phosphate + H2O <=> D-Glucosamine 6-phosphate + Acetate (R02059, EC 3.5.1.25). Catalysed by N-acetylglucosamine-6-phosphate deacetylase: BUE77_07980.
- N-Acetyl-D-glucosamine 6-phosphate <=> N-Acetylmuramic acid 6-phosphate. (R)-Lactate + N-Acetyl-D-glucosamine 6-phosphate <=> N-Acetylmuramic acid 6-phosphate + H2O (R08555, EC 4.2.1.126). Catalysed by N-acetylmuramic acid 6-phosphate etherase: BUE77_06820.
- CDP-diacylglycerol <=> Phosphatidylglycerophosphate. CDP-diacylglycerol + sn-Glycerol 3-phosphate <=> CMP + Phosphatidylglycerophosphate (R01801, EC 2.7.8.5). Catalysed by CDP-diacylglycerol---glycerol-3-phosphate 3-phosphatidyltransferase: BUE77_03150.
- Cardiolipin <=> Phosphatidylglycerol. 2 Phosphatidylglycerol <=> Cardiolipin + Glycerol (R07390, EC 2.7.8.-). Catalysed by cardiolipin synthase A/B: BUE77_08065.
- D-Glucose 6-phosphate <=> D-Fructose 6-phosphate (R00771, EC 5.3.1.9). Catalysed by glucose-6-phosphate isomerase: pgi.
- Cys-Gly <=> Glycine + L-Cysteine. Cys-Gly + H2O <=> L-Cysteine + Glycine (R00899, EC 3.4.11.2). Catalysed by aminopeptidase N: BUE77_07860.
- R-S-Cysteinylglycine <=> S-Substituted L-cysteine. R-S-Cysteinylglycine + H2O <=> S-Substituted L-cysteine + Glycine (R04951, EC 3.4.11.2). Catalysed by aminopeptidase N: BUE77_07860.
- Peptide <=> L-Proline. Peptide + H2O <=> L-Proline + Peptide (R00135, EC 3.4.11.5). Catalysed by proline iminopeptidase: BUE77_07550.
- L-Asparagine <=> L-Aspartate. ATP + L-Aspartate + Ammonia <=> AMP + Diphosphate + L-Asparagine (R00483, EC 6.3.1.1). Catalysed by aspartate--ammonia ligase: BUE77_05625.
- L-Asparagine <=> L-Aspartate. ATP + L-Aspartate + L-Glutamine + H2O <=> AMP + Diphosphate + L-Asparagine + L-Glutamate (R00578, EC 6.3.5.4). Catalysed by asparagine synthase (glutamine-hydrolysing): BUE77_01255.
- ITP <=> IMP. ITP + H2O <=> IMP + Diphosphate (R00720, EC 3.6.1.66). Catalysed by XTP/dITP diphosphohydrolase: BUE77_06975.
- ITP <=> IDP. ATP + IDP <=> ADP + ITP (R00722, EC 2.7.4.6). Catalysed by nucleoside-diphosphate kinase: BUE77_07605.
- Maltose 6'-phosphate <=> D-Glucose 6-phosphate. H2O + Maltose 6'-phosphate <=> D-Glucose + D-Glucose 6-phosphate (R00838, EC 3.2.1.122). Catalysed by maltose-6'-phosphate glucosidase: BUE77_07930.
- D-Ribose <=> D-Ribose 5-phosphate. ATP + D-Ribose <=> ADP + D-Ribose 5-phosphate (R01051, EC 2.7.1.15). Catalysed by ribokinase: BUE77_02825, BUE77_05315.
- ADP-ribose <=> D-Ribose 5-phosphate. ADP-ribose + H2O <=> AMP + D-Ribose 5-phosphate (R01054, EC 3.6.1.13, 3.6.1.-). Catalysed by ADP-ribose diphosphatase: BUE77_05815.
- Nicotinamide D-ribonucleotide <=> NAD+. ATP + Nicotinamide D-ribonucleotide <=> Diphosphate + NAD+ (R00137, EC 2.7.7.18). Catalysed by nicotinate-nucleotide adenylyltransferase: nadD.
- Deoxycytidine <=> Deoxyuridine. Deoxycytidine + H2O <=> Deoxyuridine + Ammonia (R02485, EC 3.5.4.5). Catalysed by cytidine deaminase: BUE77_04325.
- Deoxyuridine <=> dUMP. ATP + Deoxyuridine <=> ADP + dUMP (R02099, EC 2.7.1.21). Catalysed by thymidine kinase: BUE77_06095.
- beta-D-Fructose 6-phosphate <=> alpha-D-Glucose 6-phosphate. alpha-D-Glucose 6-phosphate <=> beta-D-Fructose 6-phosphate (R02740, EC 5.3.1.9). Catalysed by glucose-6-phosphate isomerase: pgi.
- 2-Deoxy-D-ribose 5-phosphate <=> Deoxyribose. 2-Deoxy-D-ribose 5-phosphate + ADP <=> Deoxyribose + ATP (R02750, EC 2.7.1.15). Catalysed by ribokinase: BUE77_02825, BUE77_05315.
- 3-Oxoacyl-[acyl-carrier protein] <=> (3R)-3-Hydroxyacyl-[acyl-carrier protein]. (3R)-3-Hydroxyacyl-[acyl-carrier protein] + NADP+ <=> 3-Oxoacyl-[acyl-carrier protein] + NADPH + H+ (R02767, EC 1.1.1.100). Catalysed by 3-oxoacyl-[acyl-carrier protein] reductase: BUE77_03140.
- UDP-N-acetylmuramoyl-L-alanine <=> UDP-N-acetylmuramoyl-L-alanyl-D-glutamate. ATP + UDP-N-acetylmuramoyl-L-alanine + D-Glutamate <=> ADP + Orthophosphate + UDP-N-acetylmuramoyl-L-alanyl-D-glutamate (R02783, EC 6.3.2.9). Catalysed by UDP-N-acetylmuramoylalanine--D-glutamate ligase: murD (BUE77_05870).
- UDP-N-acetylmuramoyl-L-alanyl-gamma-D-glutamyl-L-lysine <=> UDPMurNAc(oyl-L-Ala-D-gamma-Glu-L-Lys-D-Ala-D-Ala). ATP + UDP-N-acetylmuramoyl-L-alanyl-gamma-D-glutamyl-L-lysine + D-Alanyl-D-alanine <=> ADP + Orthophosphate + UDPMurNAc(oyl-L-Ala-D-gamma-Glu-L-Lys-D-Ala-D-Ala) (R04573, EC 6.3.2.10). Catalysed by UDP-N-acetylmuramoyl-tripeptide--D-alanyl-D-alanine ligase: BUE77_01675.
- UDPMurNAc(oyl-L-Ala-D-gamma-Glu-L-Lys-D-Ala-D-Ala) <=> MurAc(oyl-L-Ala-D-gamma-Glu-L-Lys-D-Ala-D-Ala)-diphospho-undecaprenol. UDPMurNAc(oyl-L-Ala-D-gamma-Glu-L-Lys-D-Ala-D-Ala) + di-trans,poly-cis-Undecaprenyl phosphate <=> UMP + MurAc(oyl-L-Ala-D-gamma-Glu-L-Lys-D-Ala-D-Ala)-diphospho-undecaprenol (R05629, EC 2.7.8.13). Catalysed by phospho-N-acetylmuramoyl-pentapeptide-transferase: BUE77_05875.
- MurAc(oyl-L-Ala-D-gamma-Glu-L-Lys-D-Ala-D-Ala)-diphospho-undecaprenol <=> Undecaprenyl-diphospho-N-acetylmuramoyl-(N-acetylglucosamine)-L-alanyl-gamma-D-glutamyl-L-lysyl-D-alanyl-D-alanine. MurAc(oyl-L-Ala-D-gamma-Glu-L-Lys-D-Ala-D-Ala)-diphospho-undecaprenol + UDP-N-acetyl-alpha-D-glucosamine <=> Undecaprenyl-diphospho-N-acetylmuramoyl-(N-acetylglucosamine)-L-alanyl-gamma-D-glutamyl-L-lysyl-D-alanyl-D-alanine + UDP (R05662, EC 2.4.1.227). Catalysed by UDP-N-acetylglucosamine--N-acetylmuramyl-(pentapeptide) pyrophosphoryl-undecaprenol N-acetylglucosamine transferase: BUE77_05865.
- Undecaprenyl-diphospho-N-acetylmuramoyl-(N-acetylglucosamine)-L-alanyl-gamma-D-glutamyl-L-lysyl-D-alanyl-D-alanine <=> Undecaprenyl-diphospho-N-acetylmuramoyl-(N-acetylglucosamine)-L-alanyl-D-isoglutaminyl-L-lysyl-D-alanyl-D-alanine. ATP + Undecaprenyl-diphospho-N-acetylmuramoyl-(N-acetylglucosamine)-L-alanyl-gamma-D-glutamyl-L-lysyl-D-alanyl-D-alanine + Ammonia <=> ADP + Orthophosphate + Undecaprenyl-diphospho-N-acetylmuramoyl-(N-acetylglucosamine)-L-alanyl-D-isoglutaminyl-L-lysyl-D-alanyl-D-alanine (R05030, EC 6.3.5.13). Catalysed by lipid II isoglutaminyl synthase (glutamine-hydrolysing): BUE77_01100; lipid II isoglutaminyl synthase (glutamine-hydrolysing): BUE77_06100.
- XTP <=> Xanthosine 5'-phosphate. XTP + H2O <=> Xanthosine 5'-phosphate + Diphosphate (R02720, EC 3.6.1.66). Catalysed by XTP/dITP diphosphohydrolase: BUE77_06975.
- Pantetheine <=> Pantetheine 4'-phosphate. ATP + Pantetheine <=> ADP + Pantetheine 4'-phosphate (R02971, EC 2.7.1.33). Catalysed by type I pantothenate kinase: BUE77_07560.
- 3-Mercaptolactate <=> Mercaptopyruvate. 3-Mercaptolactate + NAD+ <=> Mercaptopyruvate + NADH + H+ (R03104, EC 1.1.1.27). Catalysed by L-lactate dehydrogenase: BUE77_04200.
- UDP-N-acetylmuramoyl-L-alanine <=> UDP-N-acetylmuramate. ATP + UDP-N-acetylmuramate + L-Alanine <=> ADP + Orthophosphate + UDP-N-acetylmuramoyl-L-alanine (R03193, EC 6.3.2.8). Catalysed by UDP-N-acetylmuramate--alanine ligase: BUE77_06470.
- 2-Carboxy-2,5-dihydro-5-oxofuran-2-acetate <=> 2-Oxo-2,3-dihydrofuran-5-acetate. 2-Carboxy-2,5-dihydro-5-oxofuran-2-acetate <=> 2-Oxo-2,3-dihydrofuran-5-acetate + CO2 (R03470, EC 4.1.1.44). Catalysed by 4-carboxymuconolactone decarboxylase: BUE77_05780.
- 2',3'-Cyclic AMP <=> 3'-AMP. 2',3'-Cyclic AMP + H2O <=> 3'-AMP (R03537, EC 3.1.4.16). Catalysed by 2',3'-cyclic-nucleotide 2'-phosphodiesterase / 3'-nucleotidase: BUE77_05545.
- 3'-AMP <=> Adenosine. 3'-AMP + H2O <=> Adenosine + Orthophosphate (R01562, EC 3.1.3.6). Catalysed by 2',3'-cyclic-nucleotide 2'-phosphodiesterase / 3'-nucleotidase: BUE77_05545.
- 2',3'-Cyclic UMP <=> 3'-UMP. 2',3'-Cyclic UMP + H2O <=> 3'-UMP (R03538, EC 3.1.4.16). Catalysed by 2',3'-cyclic-nucleotide 2'-phosphodiesterase / 3'-nucleotidase: BUE77_05545.
- 3'-UMP <=> Uridine. 3'-UMP + H2O <=> Uridine + Orthophosphate (R01877, EC 3.1.3.6). Catalysed by 2',3'-cyclic-nucleotide 2'-phosphodiesterase / 3'-nucleotidase: BUE77_05545.
- Carbamate <=> Carbamoyl phosphate. ATP + Carbamate <=> ADP + Carbamoyl phosphate (R01395, EC 2.7.2.2, 6.3.5.5). Catalysed by carbamate kinase: BUE77_06895; carbamoyl-phosphate synthase large subunit: BUE77_05005; carbamoyl-phosphate synthase small subunit: BUE77_05010.
- L-Selenocysteine <=> L-Alanine + Hydrogen selenide. L-Selenocysteine + Reduced acceptor <=> Hydrogen selenide + L-Alanine + Acceptor (R03599, EC 4.4.1.16). Catalysed by cysteine desulfurase / selenocysteine lyase: BUE77_03555.
- Glutaminyl-tRNA <=> L-Glutamyl-tRNA(Gln). Glutaminyl-tRNA + L-Glutamate + Orthophosphate + ADP <=> L-Glutamyl-tRNA(Gln) + L-Glutamine + ATP + H2O (R03905, EC 6.3.5.7). Catalysed by aspartyl-tRNA(Asn)/glutamyl-tRNA(Gln) amidotransferase subunit A: gatA (BUE77_07205); aspartyl-tRNA(Asn)/glutamyl-tRNA(Gln) amidotransferase subunit B: BUE77_07200; aspartyl-tRNA(Asn)/glutamyl-tRNA(Gln) amidotransferase subunit C: BUE77_07210.
- L-Glutamyl-tRNA(Gln) <=> L-Glutamate. ATP + L-Glutamate + tRNA(Gln) <=> AMP + Diphosphate + L-Glutamyl-tRNA(Gln) (R03651, EC 6.1.1.24). Catalysed by nondiscriminating glutamyl-tRNA synthetase: BUE77_02120.
- 2',3'-Cyclic CMP <=> 3'-CMP. 2',3'-Cyclic CMP + H2O <=> 3'-CMP (R03929, EC 3.1.4.16). Catalysed by 2',3'-cyclic-nucleotide 2'-phosphodiesterase / 3'-nucleotidase: BUE77_05545.
- 3'-CMP <=> Cytidine. 3'-CMP + H2O <=> Cytidine + Orthophosphate (R02370, EC 3.1.3.6). Catalysed by 2',3'-cyclic-nucleotide 2'-phosphodiesterase / 3'-nucleotidase: BUE77_05545.
- (2S,3S)-3-Hydroxy-2-methylbutanoyl-CoA <=> 2-Methylacetoacetyl-CoA. (2S,3S)-3-Hydroxy-2-methylbutanoyl-CoA + NAD+ <=> 2-Methylacetoacetyl-CoA + NADH + H+ (R04203, EC 1.1.1.35). Catalysed by 3-hydroxyacyl-CoA dehydrogenase: BUE77_06845.
- L-Selenocystathionine <=> Selenohomocysteine. L-Selenocystathionine + H2O <=> Selenohomocysteine + Ammonia + Pyruvate (R04941, EC 4.4.1.13). Catalysed by cysteine-S-conjugate beta-lyase: BUE77_00655.
- L-Selenomethionine <=> Selenomethionyl-tRNA(Met). ATP + L-Selenomethionine + tRNA(Met) <=> AMP + Diphosphate + Selenomethionyl-tRNA(Met) (R04773, EC 6.1.1.10). Catalysed by methionyl-tRNA synthetase: BUE77_01475.
- 2',3'-Cyclic GMP <=> Guanosine 3'-phosphate. 2',3'-Cyclic GMP + H2O <=> Guanosine 3'-phosphate (R05135, EC 3.1.4.16). Catalysed by 2',3'-cyclic-nucleotide 2'-phosphodiesterase / 3'-nucleotidase: BUE77_05545.
- Guanosine 3'-phosphate <=> Guanosine. Guanosine 3'-phosphate + H2O <=> Guanosine + Orthophosphate (R02148, EC 3.1.3.6). Catalysed by 2',3'-cyclic-nucleotide 2'-phosphodiesterase / 3'-nucleotidase: BUE77_05545.
- N-Acetyl-D-galactosamine <=> N-Acetyl-D-galactosamine 6-phosphate. N-Acetyl-D-galactosamine + Protein N(pi)-phospho-L-histidine <=> N-Acetyl-D-galactosamine 6-phosphate + Protein histidine (R08366, EC 2.7.1.-). Catalysed by N-acetylgalactosamine PTS system EIIA component: BUE77_00335.
- D-Galactosamine <=> D-Galactosamine 6-phosphate. D-Galactosamine + Protein N(pi)-phospho-L-histidine <=> D-Galactosamine 6-phosphate + Protein histidine (R08367, EC 2.7.1.-). Catalysed by N-acetylgalactosamine PTS system EIIA component: BUE77_00335.
- FADH2 <=> FAD. FADH2 + NAD+ <=> FAD + NADH + H+ (R09748, EC 1.5.1.36). Catalysed by flavin reductase (NADH) subunit 1: BUE77_07800; flavin reductase (NADH) subunit 2: BUE77_07795.
- Reduced riboflavin <=> Riboflavin. Reduced riboflavin + NAD+ <=> Riboflavin + NADH + H+ (R09750, EC 1.5.1.36). Catalysed by flavin reductase (NADH) subunit 1: BUE77_07800; flavin reductase (NADH) subunit 2: BUE77_07795.
- Acyl-[acyl-carrier protein] <=> Acyl phosphate. Acyl-[acyl-carrier protein] + Orthophosphate <=> Acyl phosphate + Acyl-carrier protein (R12240, EC 2.3.1.274). Catalysed by phosphate acyltransferase: BUE77_03710.

Other genes on the map
- BUE77_03985: proton-efflux P-type ATPase [K01535; EC 7.1.2.1]
- BUE77_06070: F0F1 ATP synthase subunit A [K02108]
- BUE77_06060: ATP synthase F0 subunit B [K02109]
- BUE77_06065: hypothetical protein [K02110]
- BUE77_06050: F0F1 ATP synthase subunit alpha [K02111; EC 7.1.2.2, 7.2.2.1]
- BUE77_06040: F0F1 ATP synthase subunit beta [K02112; EC 7.1.2.2, 7.2.2.1]
- BUE77_06055: F0F1 ATP synthase subunit delta [K02113]
- BUE77_06035: F0F1 ATP synthase subunit epsilon [K02114]
- BUE77_06045: F0F1 ATP synthase subunit gamma [K02115]
- BUE77_00925: glucosamine-6-phosphate deaminase [K02564; EC 3.5.99.6]
- BUE77_02570: FAD-dependent oxidoreductase [K03885; EC 1.6.5.9]
- BUE77_04490: penicillin-binding protein [K05366; EC 2.4.99.28, 3.4.16.4]
- BUE77_04185: D-alanyl-D-alanine carboxypeptidase [K07258; EC 3.4.16.4]
- BUE77_06745: D-alanyl-D-alanine carboxypeptidase [K07258; EC 3.4.16.4]
- BUE77_05880: penicillin-binding protein [K08724]
- BUE77_06725: carboxypeptidase [K12555; EC 2.4.99.28, 3.4.16.4]
- BUE77_06295: cell division protein FtsI [K21465]

Modules complete in this genome
- C10-C20 isoprenoid biosynthesis, bacteria (M00364)
- Adenine ribonucleotide biosynthesis, IMP => ADP,ATP (M00049)
- Guanine ribonucleotide biosynthesis, IMP => GDP,GTP (M00050)
- Pyrimidine ribonucleotide biosynthesis, UMP => UDP/UTP,CDP/CTP (M00052)
- C1-unit interconversion, prokaryotes (M00140)
- Glycolysis, core module involving three-carbon compounds (M00002)
- PRPP biosynthesis, ribose-5P => PRPP (M00005)
- Pentose phosphate pathway, oxidative phase, glucose-6P => ribulose-5P (M00006)
- Coenzyme A biosynthesis, pantothenate => CoA (M00120)
- Galactose degradation, Leloir pathway, galactose => alpha-D-glucose-1P (M00632)
- UDP-Gal biosynthesis, Gal => UDP-Gal (M00554)
- F-type ATPase, prokaryotes and chloroplasts (M00157)
- Phosphate acetyltransferase-acetate kinase pathway, acetyl-CoA => acetate (M00579)
- UDP-GlcNAc biosynthesis, prokaryotes, Fru-6P => UDP-GlcNAc (M00909)
- UDP-MurNAc biosynthesis, Fru-6P => UDP-MurNAc (M00995)
- UDP-Galf biosynthesis, UDP-Glc => UDP-Galf (M01004)
